One subsystem of Model Exported from COBRA Toolbox (Bhagyasri20/Bhagya-sri_projects), a genome-scale metabolic model of Homo sapiens: 31 reactions and 27 genes.

1. Aminoacetone:Oxygen Oxidoreductase (Deaminating) (Flavin-Containing), EC 1.4.3.6
   H2O + Oxygen + Ammonioacetone => Hydrogen Peroxide + Ammonium + Methylglyoxal  (cytoplasm)
   Genes: AOC3
   Evidence: PMID 10328770, 12878330

2. Choline Dehydrogenase (FAD Acceptor), Mitochondrial, EC 1.1.99.1
   FAD + Choline => FADH2 + Betaine Aldehyde  (mitochondrion)
   Genes: CHDH
   Evidence: PMID 15321791

3. Betaine-Aldehyde Dehydrogenase, Mitochondrial, EC 1.2.1.8
   H2O + NAD+ + Betaine Aldehyde => 2 H+ + NADH + Glycine Betaine  (mitochondrion)
   Evidence: PMID 15321791

4. Dimethylglycine Dehydrogenase, Mitochondrial, EC 1.5.99.2
   H2O + FAD + N,N-Dimethylglycine => FADH2 + Formaldehyde + Sarcosine  (mitochondrion)
   Genes: DMGDH
   Evidence: PMID 10767172, 1123190

5. Glycine Hydroxymethyltransferase, Reversible, Mitochondrial, EC 2.1.2.1
   5,6,7,8-Tetrahydrofolate + L-Serine <=> H2O + Glycine + 5,10-Methylenetetrahydrofolate  (mitochondrion)
   Genes: SHMT2 or SHMT1
   Evidence: PMID 8505317, 8611185, 9038835

6. 5-Aminolevulinate Synthase, EC 2.3.1.37
   H+ + Glycine + Succinyl Coenzyme A => CoA + CO2 + 5-Amino-4-Oxopentanoate  (mitochondrion)
   Genes: ALAS2 or GCAT or ALAS1 or ALAS1
   Evidence: PMID 2263504

7. Glycine-Cleavage Complex (Lipoamide), Mitochondrial, EC 1.4.4.2
   H+ + Glycine + Lipoamide <=> CO2 + S-Aminomethyldihydrolipoamide  (mitochondrion)
   Genes: AMT and DLD and GLDC and GCSH
   Evidence: PMID 15355973

8. Glycine-Cleavage System (Lipoamide) Irreversible, Mitochondrial, EC 2.1.2.10
   5,6,7,8-Tetrahydrofolate + S-Aminomethyldihydrolipoamide => Ammonium + 5,10-Methylenetetrahydrofolate + Dihydrolipoamide  (mitochondrion)
   Genes: AMT and DLD and GLDC and GCSH
   Evidence: PMID 15355973

9. Glycine-Cleavage Complex (Lipoamide), Mitochondrial, EC 2.1.2.10
   NAD+ + Dihydrolipoamide <=> H+ + NADH + Lipoamide  (mitochondrion)
   Genes: AMT and DLD and GLDC and GCSH
   Evidence: PMID 15355973

10. Glycine-Cleavage Complex (Lipoylprotein), Mitochondrial, EC 2.1.2.10
   H+ + Glycine + Lipoylprotein <=> CO2 + S-Aminomethyldihydrolipoylprotein  (mitochondrion)
   Genes: AMT and DLD and GLDC and GCSH
   Evidence: PMID 15355973

11. Glycine-Cleavage Complex (Lipoylprotein) Irreversible, Mitochondrial, EC 2.1.2.10
   5,6,7,8-Tetrahydrofolate + S-Aminomethyldihydrolipoylprotein => Ammonium + 5,10-Methylenetetrahydrofolate + Dihydrolipolprotein  (mitochondrion)
   Genes: AMT and DLD and GLDC and GCSH
   Evidence: PMID 15355973

12. Glycine-Cleavage Complex (Lipoylprotein), Mitochondrial, EC 1.8.1.4
   NAD+ + Dihydrolipolprotein <=> H+ + NADH + Lipoylprotein  (mitochondrion)
   Genes: AMT and DLD and GLDC and GCSH
   Evidence: PMID 15355973

13. Glycine C-Acetyltransferase, EC 2.3.1.29
   Acetyl Coenzyme A + Glycine <=> CoA + L-2-Amino-3-Oxobutanoic Acid  (mitochondrion)
   Genes: GCAT
   Evidence: PMID 10712613

14. L-2-Amino-3-Oxobutanoate Decarboxylation, Mitochondrial (Spontaneous), EC 1.1.1.381
   H+ + L-2-Amino-3-Oxobutanoic Acid => CO2 + Ammonioacetone  (mitochondrion)
   Evidence: PMID 12097150
   Note: Spontaneous reaction

15. Phosphoglycerate Dehydrogenase, EC 1.1.1.95
   NAD+ + 3-Phospho-D-Glycerate => H+ + NADH + 3-Phosphonatooxypyruvate  (cytoplasm)
   Genes: PHGDH
   Evidence: PMID 10713460

16. Phosphoserine Transaminase, EC 2.6.1.52
   L-Glutamate + 3-Phosphonatooxypyruvate => 2-Oxoglutarate + O-Phospho-L-Serine  (cytoplasm)
   Genes: PSAT1 or PSAT1
   Evidence: PMID 12633500

17. Phosphoserine Phosphatase (L-Serine), EC 3.1.3.3
   H2O + O-Phospho-L-Serine => Orthophosphate + L-Serine  (cytoplasm)
   Genes: PSPHP1 or PSPH
   Evidence: PMID 9188776, 9573387

18. L-Serine Hydro-Lyase, EC 4.3.1.17
   L-Serine => H2O + 2-Aminoacrylic Acid  (cytoplasm)
   Genes: SDS
   Evidence: PMID 2674117

19. 2-Aminoacrylate Hydrolysis, EC 4.3.1.17
   H2O + 2-Aminoacrylic Acid => Ammonium + Pyruvate  (cytoplasm)
   Genes: SDS
   Evidence: PMID 500639

20. L-Serine:Pyruvate Aminotransferase, EC 2.6.1.51
   Pyruvate + L-Serine => L-Alanine + 3-Hydroxypyruvate  (cytoplasm)
   Genes: AGXT
   Evidence: PMID 10347152, 6469715

21. Glycine Hydroxymethyltransferase, Reversible, EC 2.1.2.1
   L-Serine + 5,6,7,8-Tetrahydrofolate <=> H2O + Glycine + 5,10-Methylenetetrahydrofolate  (cytoplasm)
   Genes: SHMT1 or SHMT1
   Evidence: PMID 8505317, 8611185, 9038835

22. Sarcosine Oxidase, Peroxisomal, EC 1.5.3.1
   Oxygen + H2O + Sarcosine => Hydrogen Peroxide + Glycine + Formaldehyde  (peroxisome)
   Genes: PIPOX
   Evidence: PMID 10642506

23. HMR_4696, EC 1.1.99.1
   NAD+ + Choline => H+ + NADH + Betaine Aldehyde  (cytoplasm)
   Genes: CHDH
   KEGG R08557

24. P-Cumic Alcohol:NAD+ Oxidoreductase, EC 1.2.1.8
   H2O + NAD+ + Betaine Aldehyde <=> 2 H+ + NADH + Glycine Betaine  (cytoplasm)
   Genes: ALDH7A1
   Evidence: PMID 10505788, 7646513

25. Betaine-Homocysteine S-Methyltransferase, EC 2.1.1.5
   L-Homocysteine + Glycine Betaine => N,N-Dimethylglycine + L-Methionine  (cytoplasm)
   Genes: BHMT2 or BHMT
   Evidence: PMID 9281325

26. N, N-Dimethylglycine:Electron-Transfer Flavoprotein Oxidoreductase (Demethylating), EC 1.5.8.4
   H+ + NADPH + Formaldehyde + Sarcosine <=> H2O + NADP+ + N,N-Dimethylglycine  (cytoplasm)
   Genes: PDPR or DMGDH
   KEGG R01565

27. P-Cumic Alcohol:NADP+ Oxidoreductase, EC 1.2.1.8
   H2O + NADP+ + Betaine Aldehyde <=> 2 H+ + NADPH + Glycine Betaine  (cytoplasm)
   Genes: ALDH7A1
   Evidence: PMID 10505788, 7646513

28. Glycolate:Oxygen 2-Oxidoreductase, EC 1.1.3.15
   Oxygen + Glycolate => Hydrogen Peroxide + Glyoxylate  (cytoplasm)
   Genes: HAO1 or HAO2
   KEGG R00475

29. ATP:L-Homoserine O-Phosphotransferase, EC 2.7.1.39
   ATP + L-Homoserine => H+ + ADP + O-Phosphonato-L-Homoserine  (cytoplasm)
   KEGG R01771

30. Threonine Synthase, EC 4.2.3.1
   H2O + O-Phosphonato-L-Homoserine => Orthophosphate + L-Threonine  (cytoplasm)
   Genes: THNSL1

31. L-Threonine Deaminase, EC 4.3.1.19
   L-Threonine => Ammonium + 2-Oxobutanoate  (cytoplasm)
   Genes: SDS or SDSL
   Evidence: PMID 12361482

Subsystem: Glycine, serine, alanine, and threonine metabolism